One subsystem of Model Exported from COBRA Toolbox (CarolinSchulte/bacteroid-metabolism), a genome-scale metabolic model of an organism or community that the file does not name: 10 reactions and 11 genes.

1. hydrogen-sulfide:NADP+ oxidoreductase, EC 1.8.1.2
   3 H2O + 3 NADP + H2S <=> 3 NADPH + 4 H+ + Sulfite  (cytosol_0)
   Genes: RL_RS11845
   Note: CysI detected in bacteroid proteome; insertions detrimental for bacteroids according to Wheatley et al. 2020

2. cysteine synthase, EC 2.5.1.47
   H2S + O-Acetyl-L-serine => Acetate + L-Cysteine  (cytosol_0)
   Genes: RL_RS01775 or RL_RS10270
   Note: CysK and CysB detected in bacteroid proteome

3. O-acetylhomoserine (thiol)-lyase (homocysteine synthase), EC 2.5.1.49
   H2S + O-Acetyl-L-homoserine <=> Acetate + Homocysteine  (cytosol_0)
   Genes: RL_RS08715
   Note: CysD detected in bacteroid proteome

4. methionine synthase, EC 2.1.1.13
   Homocysteine + 5-Methyltetrahydrofolate <=> L-Methionine + Tetrahydrofolate  (cytosol_0)
   Genes: RL_RS17305
   Note: MetH detected in bacteroid proteome; gene essential for growth on minimal media according to Wheatley et al. 2017

5. 5-methyltetrahydrofolate:NADP+ oxidoreductase, EC 1.5.1.20
   NADP + 5-Methyltetrahydrofolate <=> NADPH + H+ + 5-10-Methylenetetrahydrofolate  (cytosol_0)
   Genes: RL_RS17150
   Note: MetF detected in bacteroid proteome; insertions cause growth defects on minimal media according to Wheatley et al. 2017

6. homoserine O-acetyltransferase, EC 2.3.1.31
   Acetyl-CoA + L-Homoserine => CoA + O-Acetyl-L-homoserine  (cytosol_0)
   Genes: RL_RS28060
   Note: MetX detected in bacteroid proteome; gene 23-fold up-regulated

7. homoserine O-succinyltransferase, EC 2.3.1.46
   Succinyl-CoA + L-Homoserine => CoA + O-Succinyl-L-homoserine  (cytosol_0)
   Genes: RL_RS28060
   Note: MetX detected in bacteroid proteome; gene 23-fold up-regulated

8. O-succinylhomoserine sulfhydrylase, EC 2.5.1.48
   H2S + O-Succinyl-L-homoserine => Succinate + Homocysteine  (cytosol_0)
   Genes: RL_RS02910
   Note: MetZ detected in bacteroid proteome; gene essential for growth on minimal media according to Wheatley et al. 2017

9. ATP:sulfate adenylyltransferase, EC 2.7.7.4
   ATP + Sulfate + H+ <=> PPi + APS  (cytosol_0)
   Genes: RL_RS06580 or RL_RS06575
   Note: CysD and CysI detected in bateroid proteome

10. adenosine-5-phosphate-sulfite-oxidized-thioredoxin-oxidoreductase, EC 1.8.4.8
   APS => AMP + Sulfite  (cytosol_0)
   Genes: RL_RS06585
   Note: Protein encoded by RL_RS06586 detected in bacteroid proteome; reaction normally uses thioredoxin as an electron carrier; insertions cause growth defects on minimal media according to Wheatley et al. 2017

Genes: RL_RS11845, RL_RS01775, RL_RS10270, RL_RS17305, RL_RS17150, RL_RS08715, RL_RS28060, RL_RS06585, RL_RS06580, RL_RS06575, RL_RS02910

Subsystem: Methionine, cysteine, homoserine metabolism